One subsystem of AGORA2 Escherichia coli LCT EC52, a genome-scale metabolic model of Escherichia coli LCT EC52, version 2.01: 12 reactions and 24 genes.

1. Alanyl Aminopeptidase (Cys-Gly), EC 3.4.11.1, 3.4.11.2, 3.4.11.23, 3.4.13.-, 3.4.13.18
   L-cysteinylglycine + Water => L-cysteine + Glycine  (cytosol)
   Genes: (WP_001018194.1 or D833_RS0122840) or D833_RS0112515 or D833_RS0102485 or D833_RS0116245 or D833_RS0113265 or D833_RS0115715 or (WP_000133524.1 or D833_RS0103065) or (D833_RS0115715 or D833_RS0124060)

2. Gamma-Glutamylcysteine Synthetase, EC 6.3.2.2
   ATP + L-cysteine + L-glutamate => ADP + gamma-L-Glutamyl-L-cysteine + proton + hydrogenphosphate  (cytosol)
   Genes: WP_000611804.1 or D833_RS0103665 or WP_001130647.1

3. Glutathione Synthetase, EC 6.3.2.3
   ATP + gamma-L-Glutamyl-L-cysteine + Glycine => ADP + Reduced glutathione + proton + hydrogenphosphate  (cytosol)
   Genes: WP_000593259.1 or D833_RS0104980

4. Glutathione: 15-HPETE oxidoreductase
   15(S)-HPETE(1-) + 2 Reduced glutathione <=> Oxidized glutathione + Water + (15S)-15-Hydroxy-5,8,11-cis-13-trans-eicosatetraenoate  (cytosol)
   Genes: WP_001154183.1 or D833_RS0119450

5. glutathione disulfide reductase, EC 1.8.1.7
   2 Reduced glutathione + Nicotinamide adenine dinucleotide phosphate <=> Oxidized glutathione + proton + Nicotinamide adenine dinucleotide phosphate - reduced  (cytosol)
   Genes: D833_RS0108330

6. Glutathione Peroxidase, EC 1.11.1.9
   2 Reduced glutathione + Hydrogen peroxide => Oxidized glutathione + 2 Water  (cytosol)
   Genes: (D833_RS0119450 or WP_001154183.1) or (D833_RS0119450 or WP_001154183.1)

7. Glutathione:poly(4-glutamyl-cysteinyl)glycine 4-glutamylcysteinyltransferase
   (gamma-Glutamylcysteine)n-glycine + Reduced glutathione <=> [Glu(-Cys)]n+1-Gly + Glycine  (cytosol)
   Genes: WP_000595128.1

8. 5-Oxoproline Amidohydrolase (ATP-Hydrolysing) (Ir), EC 3.5.2.9
   5-oxoprolinate + ATP + 2 Water => ADP + L-glutamate + proton + hydrogenphosphate  (cytosol)
   Genes: WP_000105562.1 or D833_RS0104935

9. (5-Glutamyl)-peptide:amino-acid 5-glutamyltransferase, EC 2.3.2.2
   L-3-Cyanoalanine + L-glutamate + proton <=> gamma-Glutamyl-beta-cyanoalanine + Water  (cytosol)
   Genes: D833_RS0108055

10. (5-Glutamyl)-peptide:amino-acid 5-glutamyltransferase, EC 2.3.2.2
   L-3-Cyanoalanine + L-glutamate + 2 proton => gamma-Glutamyl-3-aminopropiononitrile + Carbon dioxide + Water  (cytosol)
   Genes: D833_RS0108055

11. Gamma-glutamyltransferase, EC 2.3.2.2
   L-cysteinylglycine + L-glutamate => Reduced glutathione + Water  (cytosol)
   Genes: D833_RS0108055

12. trypanothione:hydroperoxide oxidoreductase
   N1,N8-Bis(glutathionyl)spermidine + Hydroperoxide <=> Water + ROH + Trypanothione disulfide  (cytosol)
   Genes: WP_000152307.1 or WP_001068682.1

Subsystem: Glutathione metabolism